One subsystem of 2702.149 (emmamglass/bacterialvaginosis_interactions), a genome-scale metabolic model of Gardnerella vaginalis: 5 reactions and 5 genes.
The model file names no subsystems; reactions are grouped by the subsystem or pathway that their identifiers have in BiGG, VMH, KEGG or MetaCyc, so a group may be only a fragment of its pathway.
The model names genes by KEGG entries, such as mtv:RVBD_0781. These are probably homologs, not this organism's own genes.

- L-Dopa + O2 => 4-(L-Alanin-3-yl)-2-hydroxy-cis,cis-muconate 6-semialdehyde + H+ in the cytosol. 3,4-Dihydroxy-L-Phenylalanine:Oxygen 4,5-Oxidoreductase (Recyclizing) (EC 1.13.11.-, 1.13.11.29), encoded by mtv:RVBD_0781.
- 3,4-Dihydroxymandelaldehyde + NADH + H+ <=> 3,4-Dihydroxyphenylethyleneglycol + NAD in the cytosol. 3,4-Dihydroxyphenylglycolaldehyde Reductase (EC 1.1.1.1), encoded by gvg:HMPREF0421_20841 or gvg:HMPREF0421_21285.
- 5-Carboxy-2-oxohept-3-enedioate + H+ => 2-Hydroxyhepta-2,4-dienedioate + CO2 in the cytosol. 5-Oxopent-3-ene-1,2,5-tricarboxylate carboxy-lyase (EC 4.1.1.68), encoded by aad:TC41_0457.
- 2-Oxohept-3-enedioate <=> 2-Hydroxyhepta-2,4-dienedioate in the cytosol. rxn02885 (EC 5.3.2.M1, 5.3.3.-), encoded by aad:TC41_0457.
- p-hydroxyphenylpyruvate => 4-Hydroxy-enol-phenylpyruvate in the cytosol. 3-(4-Hydroxyphenyl)pyruvate keto-enol-isomerase (EC 5.3.2.1), encoded by nop:Nos7524_1812.

Genes: mtv:RVBD_0781, gvg:HMPREF0421_20841, gvg:HMPREF0421_21285, aad:TC41_0457, nop:Nos7524_1812

Subsystem: Tyrosine metabolism